AGORA2 Staphylococcus aureus M0934: Peptide metabolism
Organism: Staphylococcus aureus M0934
18 reactions and 3 genes.

1. Hydrolysis of L-alanyl-L-aspartate, EC 3.4.11.23
   L-alanyl-L-aspartate + H2O ⇌ L-alanine + L-aspartate  (cytosol)
   Genes: U3O_RS05405 or U3O_RS13435 or U3O_RS17140

2. Hydrolysis of L-alanyl-L-glutamine, EC 3.4.11.23
   L-alanyl-L-glutamine + H2O ⇌ L-alanine + L-glutamine  (cytosol)
   Genes: U3O_RS05405 or U3O_RS13435 or U3O_RS17140

3. Hydrolysis of L-alanyl-L-glutamate, EC 3.4.11.23
   L-alanyl-L-glutamate + H2O ⇌ L-alanine + L-glutamate  (cytosol)
   Genes: U3O_RS05405 or U3O_RS13435 or U3O_RS17140

4. Hydrolysis of L-alanylglycine, EC 3.4.11.23
   L-alanylglycine + H2O ⇌ L-alanine + Glycine  (cytosol)
   Genes: U3O_RS05405 or U3O_RS13435 or U3O_RS17140

5. Hydrolysis of L-alanyl-L-histidine, EC 3.4.11.23
   L-alanyl-L-histidine + H2O ⇌ L-alanine + L-histidine  (cytosol)
   Genes: U3O_RS05405 or U3O_RS13435 or U3O_RS17140

6. Hydrolysis of L-alanyl-L-leucine, EC 3.4.11.23
   L-alanyl-L-leucine + H2O ⇌ L-alanine + L-leucine  (cytosol)
   Genes: U3O_RS05405 or U3O_RS13435 or U3O_RS17140

7. Hydrolysis of L-alanyl-L-threonine, EC 3.4.11.23
   L-alanyl-L-threonine + H2O ⇌ L-alanine + L-threonine  (cytosol)
   Genes: U3O_RS05405 or U3O_RS13435 or U3O_RS17140

8. Hydrolysis of L-methionyl-L-alanine, EC 3.4.11.23
   H2O + L-methionyl-L-alanine ⇌ L-alanine + L-methionine  (cytosol)
   Genes: U3O_RS05405 or U3O_RS13435 or U3O_RS17140

9. Hydrolysis of Glycyl-L-methionine, EC 3.4.11.23
   Glycyl-L-methionine + H2O ⇌ Glycine + L-methionine  (cytosol)
   Genes: U3O_RS05405 or U3O_RS13435 or U3O_RS17140

10. Hydrolysis of Glycyl-L-asparagine, EC 3.4.11.23
   Glycyl-L-asparagine + H2O ⇌ L-asparagine + Glycine  (cytosol)
   Genes: U3O_RS05405 or U3O_RS13435 or U3O_RS17140

11. Hydrolysis of Glycyl-L-aspartate, EC 3.4.11.23
   Glycyl-L-aspartate + H2O ⇌ L-aspartate + Glycine  (cytosol)
   Genes: U3O_RS05405 or U3O_RS13435 or U3O_RS17140

12. Hydrolysis of Glycyl-L-glutamine, EC 3.4.11.23
   Glycyl-L-glutamine + H2O ⇌ L-glutamine + Glycine  (cytosol)
   Genes: U3O_RS05405 or U3O_RS13435 or U3O_RS17140

13. Hydrolysis of Glycyl-L-glutamate, EC 3.4.11.23
   Glycyl-L-glutamate + H2O ⇌ L-glutamate + Glycine  (cytosol)
   Genes: U3O_RS05405 or U3O_RS13435 or U3O_RS17140

14. Hydrolysis of Glycylleucine, EC 3.4.11.2
   Glycylleucine + H2O ⇌ Glycine + L-leucine  (cytosol)
   Genes: U3O_RS05405 or U3O_RS13435 or U3O_RS17140

15. Hydrolysis of Glycylphenylalanine, EC 3.4.11.2
   Glycylphenylalanine + H2O ⇌ Glycine + L-phenylalanine  (cytosol)
   Genes: U3O_RS05405 or U3O_RS13435 or U3O_RS17140

16. Hydrolysis of Prolylglycine, EC 3.4.13.18
   Glycylproline + H2O ⇌ Glycine + L-proline  (cytosol)
   Genes: U3O_RS05405 or U3O_RS13435 or U3O_RS17140

17. Hydrolysis of Glycyl-L-tyrosine, EC 3.4.11.23
   Glycyl-L-tyrosine + H2O ⇌ Glycine + L-tyrosine  (cytosol)
   Genes: U3O_RS05405 or U3O_RS13435 or U3O_RS17140

18. Gly-Cys aminopeptidase
   Gly-Cys + H2O → L-cysteine + Glycine  (cytosol)
   Genes: U3O_RS05405 or U3O_RS13435 or U3O_RS17140

Genes: U3O_RS05405, U3O_RS13435, U3O_RS17140